One subsystem of Lactobacillus vaccinostercus DSM 20634 (Tjmoutinho/Lactobacillus), a genome-scale metabolic model of Paucilactobacillus vaccinostercus DSM 20634: 6 reactions and 3 genes.
The model file names no subsystems; reactions are grouped by the subsystem or pathway that their identifiers have in BiGG, VMH, KEGG or MetaCyc, so a group may be only a fragment of its pathway.

1. chenodeoxycholoyltaurine amidohydrolase, EC 3.5.1.24, 3.5.1.74
   H2O + Taurochenodeoxycholate <=> Taurine + Chenodiol  (cytosol)
   Genes: 1423813_._3_._peg_._2092

2. Taurocholate amidohydrolase, EC 3.5.1.24
   H2O + Taurocholate <=> Taurine + Cholate  (cytosol)
   Genes: 1423813_._3_._peg_._2092

3. Glycocholate amidohydrolase, EC 3.5.1.24
   H2O + Glycocholate <=> Glycine + Cholate  (cytosol)
   Genes: 1423813_._3_._peg_._2092

4. Glycochenodeoxycholate amidohydrolase, EC 3.5.1.24
   H2O + Glycochenodeoxycholate <=> Glycine + Chenodiol  (cytosol)
   Genes: 1423813_._3_._peg_._2092

5. 3alpha,7alpha,12alpha-trihydroxy-5beta-cholanoyl-CoA:propanoyl-CoA C-acyltransferase, EC 2.3.1.176
   Propionyl-CoA + Choloyl-CoA <=> CoA + 3alpha,7alpha,12alpha-Trihydroxy-5beta-24-oxocholestanoyl-CoA  (cytosol)
   Genes: 1423813_._3_._peg_._1272 or 1423813_._3_._peg_._1734

6. Propanoyl-CoA:acetyl-CoA C-acyltransferase, EC 2.3.1.176
   Propionyl-CoA + Chenodeoxycholoyl-CoA <=> CoA + 3alpha,7alpha-Dihydroxy-5beta-24-oxocholestanoyl-CoA  (cytosol)
   Genes: 1423813_._3_._peg_._1272 or 1423813_._3_._peg_._1734

Subsystem: Primary bile acid biosynthesis